Pyrimidine catabolism in Streptococcus agalactiae GB00012
Subsystem of AGORA2 Streptococcus agalactiae GB00012, a genome-scale metabolic model of Streptococcus agalactiae GB00012, version 2.01. It holds 12 reactions and 13 genes.

1. ATP:2-deoxy-5-hydroxymethylcytidine-5-diphosphate phosphotransferase
   2-Deoxy-5-hydroxymethylcytidine-5-diphosphate + ATP ⇌ 2-Deoxy-5-hydroxymethylcytidine-5-triphosphate + ADP  (cytosol)
   Genes: WP_000438314.1

2. dCMP deaminase irreversible
   dCMP + H2O + H+ → dUMP + Ammonium  (cytosol)
   Genes: SAG0302_RS114745

3. 5-Nucleotidase (dUMP), EC 3.1.3.5, 3.1.3.89
   dUMP + H2O → Deoxyuridine + phosphate  (cytosol)
   Genes: SAG0302_RS113060

4. dCTP aminohydrolase (dUMP-forming)
   dCTP + 2 H2O → dUMP + Ammonium + Diphosphate  (cytosol)
   Genes: SAG0302_RS119180 or WP_000526762.1

5. DUTP Diphosphatase, EC 3.6.1.-, 3.6.1.23, 3.6.1.9
   dUTP + H2O → dUMP + H+ + Diphosphate  (cytosol)
   Genes: (SAG0302_RS115505 or WP_000049186.1) or (SAG0302_RS115640 or WP_000905323.1)

6. 5-Nucleotidase (UMP), EC 3.1.3.5
   H2O + UMP → phosphate + Uridine  (cytosol)
   Genes: SAG0302_RS113060

7. Pyrimidine-Nucleoside Phosphorylase (Uracil), EC 2.4.2.2, 2.4.2.3
   phosphate + Uridine ⇌ alpha-D-Ribose 1-phosphate + uracil  (cytosol)
   Genes: SAG0302_RS120535 or udp [WP_001182060.1] or SAG0302_RS117770

8. 5-Nucleotidase (dCMP), EC 3.1.3.5, 3.1.3.89
   dCMP + H2O → Deoxycytidine + phosphate  (cytosol)
   Genes: SAG0302_RS113060

9. Deoxycytidine Deaminase, EC 3.5.4.5
   Deoxycytidine + H2O + H+ → Deoxyuridine + Ammonium  (cytosol)
   Genes: (SAG0302_RS119180 or WP_000526762.1) or SAG0302_RS117410

10. 5-Nucleotidase (CMP), EC 3.1.3.5, 3.1.3.91
   CMP + H2O → Cytidine + phosphate  (cytosol)
   Genes: SAG0302_RS113060

11. Cytidine Deaminase, EC 3.5.4.5
   Cytidine + H2O + H+ → Ammonium + Uridine  (cytosol)
   Genes: (WP_000526762.1 or SAG0302_RS119180) or SAG0302_RS117410

12. 5-Nucleotidase (dTMP), EC 3.1.3.35, 3.1.3.5, 3.1.3.89
   dTMP + H2O → phosphate + Thymidine  (cytosol)
   Genes: SAG0302_RS113060

Genes: WP_000438314.1, WP_000526762.1, SAG0302_RS119180, SAG0302_RS117410, SAG0302_RS114745, SAG0302_RS115505, WP_000049186.1, SAG0302_RS115640, WP_000905323.1, SAG0302_RS113060, SAG0302_RS120535, udp, SAG0302_RS117770